One subsystem of 1655.52 (emmamglass/Bacterial_Pathogens_GENRE_Database), a genome-scale metabolic model of Actinomyces naeslundii: 15 reactions and 17 genes.
The model file names no subsystems; reactions are grouped by the subsystem or pathway that their identifiers have in BiGG, VMH, KEGG or MetaCyc, so a group may be only a fragment of its pathway.
Gene identifiers with a prefix, such as ane:AN27039_2019, appear to be sequence matches in KEGG and can belong to other species.

1. NAD diphosphatase, EC 3.6.1.22, 3.6.1.9
   H2O + NAD -> Nicotinamide ribonucleotide + AMP + 2 H+  (cytosol)
   Genes: ane:AN27039_2019

2. Atp:Nicotinamide-Nucleotide Adenylyltransferase, Nucleus, EC 2.7.7.1, 2.7.7.18
   ATP + Nicotinamide ribonucleotide <-> NAD + PPi  (cytosol)
   Genes: ane:AN27039_3007 or mul:MUL_3692

3. Nicotinamide-D-ribonucleotide amidohydrolase, EC 3.5.1.42
   H2O + Nicotinamide ribonucleotide <-> NH3 + Nicotinate ribonucleotide  (cytosol)
   Genes: ane:AN27039_3108

4. Nicotinate Phosphoribosyltransferase, EC 2.4.2.11
   Nicotinate ribonucleotide + PPi <-> PRPP + Niacin  (cytosol)
   Genes: ane:AN27039_3152 or aos:AXE84_00605 or aaxa:NCTC10138_01451

5. Nicotinate D-ribonucleoside:orthophosphate ribosyltransferase, EC 2.4.2.1
   Nicotinate D-ribonucleoside + Phosphate <-> H+ + Niacin + Ribose 1-phosphate  (cytosol)
   Genes: ane:AN27039_2999 or ane:AN27039_0810 or ane:AN27039_0044

6. Nicotinamidase, EC 3.5.1.19, 3.5.1.4
   H2O + Nicotinamide <-> NH3 + Niacin  (cytosol)
   Genes: ane:AN27039_1351

7. N-Ribosylnicotinamide:orthophosphate ribosyltransferase, EC 2.4.2.1
   Phosphate + N-Ribosylnicotinamide <-> Nicotinamide + H+ + Ribose 1-phosphate  (cytosol)
   Genes: ane:AN27039_2999 or ane:AN27039_0810 or ane:AN27039_0044

8. Deamino-NAD+ nucleotidohydrolase, EC 3.6.1.22, 3.6.1.9
   Deamido-NAD + H2O <-> AMP + 2 H+ + Nicotinate ribonucleotide  (cytosol)
   Genes: ane:AN27039_2019

9. Atp:Nicotinamide-Nucleotide Adenylyltransferase, Nucleus, EC 2.7.7.1, 2.7.7.18
   ATP + Nicotinate ribonucleotide -> PPi + Deamido-NAD  (cytosol)
   Genes: ane:AN27039_3007 or mul:MUL_3692

10. Nad(+) Synthase (Glutamine-Hydrolysing), EC 6.3.5.1
   H2O + ATP + L-Glutamine + Deamido-NAD -> NAD + PPi + AMP + L-Glutamate + 2 H+  (cytosol)
   Genes: aos:AXE84_05885

11. Nicotinate D-ribonucleotide phosphohydrolase, EC 3.1.3.5
   H2O + Nicotinate ribonucleotide -> Nicotinate D-ribonucleoside + Phosphate  (cytosol)
   Genes: ane:AN27039_0551 or aos:AXE84_03095

12. Nicotinamide ribonucleotide phosphohydrolase, EC 3.1.3.5
   H2O + Nicotinamide ribonucleotide <-> N-Ribosylnicotinamide + Phosphate  (cytosol)
   Genes: ane:AN27039_0551 or aos:AXE84_03095

13. Rxnbwi-19.X, EC 2.7.1.23
   ATP + NAD <-> NADP + ADP + H+  (cytosol)
   Genes: ane:AN27039_2390

14. N-Formylmaleamic Acid Amidohydrolase, EC 3.5.1.106
   N-Formyl maleamic acid + H2O <-> Maleamate + Formate + H+  (cytosol)
   Genes: xyl:ET495_14660

15. Quinolinate Synthase, EC 2.5.1.72
   Iminoaspartate + Glycerone-phosphate -> Quinolinate + 2 H2O + Phosphate + H+  (cytosol)
   Genes: saga:M5M_19155

Subsystem: Nicotinate and nicotinamide metabolism